Metabolic pathways - Alteromonas algae (part 2 of 4)
KEGG pathway aale01100
Organism: Alteromonas algae (Prokaryotes > Bacteria > other Gammaproteobacteria > Alteromonas)
Projected from a reference pathway through KEGG orthologs, so not all of it need apply to this organism.
Only part of this genome's gene assignments is listed here.

[Shikimate pathway, phosphoenolpyruvate + erythrose-4P => chorismate (module M00022, complete in this genome)]
Step 6: Shikimate 3-phosphate <=> 5-O-(1-Carboxyvinyl)-3-phosphoshikimate. Phosphoenolpyruvate + Shikimate 3-phosphate <=> Orthophosphate + 5-O-(1-Carboxyvinyl)-3-phosphoshikimate (R03460, EC 2.5.1.19). Catalysed by 3-phosphoshikimate 1-carboxyvinyltransferase: aroA (ACOJRU_08450).
Step 7: 5-O-(1-Carboxyvinyl)-3-phosphoshikimate <=> Chorismate. 5-O-(1-Carboxyvinyl)-3-phosphoshikimate <=> Chorismate + Orthophosphate (R01714, EC 4.2.3.5). Catalysed by chorismate synthase: aroC (ACOJRU_05280).

[Pentose phosphate pathway, oxidative phase, glucose-6P => ribulose-5P (module M00006, complete in this genome)]
Step 1: beta-D-Glucose 6-phosphate <=> D-Glucono-1,5-lactone 6-phosphate. beta-D-Glucose 6-phosphate + NADP+ <=> D-Glucono-1,5-lactone 6-phosphate + NADPH + H+ (R02736, EC 1.1.1.363, 1.1.1.49). Catalysed by glucose-6-phosphate 1-dehydrogenase: zwf (ACOJRU_10510). Alternatively: beta-D-Glucose 6-phosphate + NAD+ <=> D-Glucono-1,5-lactone 6-phosphate + NADH + H+ (R10907, EC 1.1.1.363). Catalysed by glucose-6-phosphate 1-dehydrogenase: zwf.
Step 2: D-Glucono-1,5-lactone 6-phosphate <=> 6-Phospho-D-gluconate. D-Glucono-1,5-lactone 6-phosphate + H2O <=> 6-Phospho-D-gluconate (R02035, EC 3.1.1.31). Catalysed by 6-phosphogluconolactonase: pgl (ACOJRU_10505).
Step 3: 6-Phospho-D-gluconate <=> D-Ribulose 5-phosphate. 6-Phospho-D-gluconate + NADP+ <=> D-Ribulose 5-phosphate + CO2 + NADPH + H+ (R01528, EC 1.1.1.44). Catalysed by 6-phosphogluconate dehydrogenase: gndA (ACOJRU_10460). Alternatively: 6-Phospho-D-gluconate + NAD+ <=> D-Ribulose 5-phosphate + CO2 + NADH + H+ (R10221, EC 1.1.1.343). Catalysed by 6-phosphogluconate dehydrogenase: gndA.

[Pyridoxal phosphate biosynthesis, erythrose-4P => pyridoxal-P (module M00124, complete in this genome)]
Step 1: D-Erythrose 4-phosphate <=> 4-Phospho-D-erythronate. D-Erythrose 4-phosphate + NAD+ + H2O <=> 4-Phospho-D-erythronate + NADH + H+ (R01825, EC 1.2.1.72). Catalysed by D-erythrose 4-phosphate dehydrogenase: epd (ACOJRU_03580).
Step 2: 4-Phospho-D-erythronate <=> 2-Oxo-3-hydroxy-4-phosphobutanoate. Reaction R04210.
Step 3: 2-Oxo-3-hydroxy-4-phosphobutanoate <=> O-Phospho-4-hydroxy-L-threonine. O-Phospho-4-hydroxy-L-threonine + 2-Oxoglutarate <=> 2-Oxo-3-hydroxy-4-phosphobutanoate + L-Glutamate (R05085, EC 2.6.1.52). Catalysed by phosphoserine aminotransferase: serC (ACOJRU_08445).
Step 4: O-Phospho-4-hydroxy-L-threonine <=> 2-Amino-3-oxo-4-phosphonooxybutyrate. O-Phospho-4-hydroxy-L-threonine + NAD+ <=> 2-Amino-3-oxo-4-phosphonooxybutyrate + NADH + H+ (R05681, EC 1.1.1.262). Catalysed by 4-hydroxythreonine-4-phosphate dehydrogenase: pdxA (ACOJRU_03265).
Step 5: 2-Amino-3-oxo-4-phosphonooxybutyrate <=> 3-Amino-2-oxopropyl phosphate. 2-Amino-3-oxo-4-phosphonooxybutyrate <=> 3-Amino-2-oxopropyl phosphate + CO2 (R07406, EC 1.1.1.262). Catalysed by 4-hydroxythreonine-4-phosphate dehydrogenase: pdxA.
Step 6: 3-Amino-2-oxopropyl phosphate <=> Pyridoxine phosphate. 3-Amino-2-oxopropyl phosphate + 1-Deoxy-D-xylulose 5-phosphate <=> Pyridoxine phosphate + Orthophosphate + 2 H2O (R05838, EC 2.6.99.2). Catalysed by pyridoxine 5-phosphate synthase: pdxJ (ACOJRU_03310).
Step 7: Pyridoxine phosphate <=> Pyridoxal phosphate. Reaction R00278.

[Citrate cycle, first carbon oxidation, oxaloacetate => 2-oxoglutarate (module M00010, complete in this genome)]
Step 1: Oxaloacetate + Acetyl-CoA <=> Citrate. Citrate + CoA <=> Acetyl-CoA + H2O + Oxaloacetate (R00351, EC 2.3.3.5). Catalysed by 2-methylcitrate synthase: prpC.
Step 2: Citrate <=> Isocitrate. Reaction R01325 then R01900 or R01324.
Step 3: Isocitrate <=> 2-Oxoglutarate. Isocitrate + NADP+ <=> Oxalosuccinate + NADPH + H+ (R01899, EC 1.1.1.42). Catalysed by isocitrate dehydrogenase: ACOJRU_09985. Then: Oxalosuccinate <=> 2-Oxoglutarate + CO2 (R00268, EC 1.1.1.42). Catalysed by isocitrate dehydrogenase: ACOJRU_09985. Alternatively: Isocitrate + NADP+ <=> 2-Oxoglutarate + CO2 + NADPH + H+ (R00267, EC 1.1.1.42). Catalysed by isocitrate dehydrogenase: ACOJRU_09985.

[Citrate cycle, second carbon oxidation, 2-oxoglutarate => oxaloacetate (module M00011, complete in this genome)]
Step 1: 2-Oxoglutarate + Enzyme N6-(lipoyl)lysine => [Dihydrolipoyllysine-residue succinyltransferase] S-succinyldihydrolipoyllysine. 2-Oxoglutarate + Thiamin diphosphate <=> 3-Carboxy-1-hydroxypropyl-ThPP + CO2 (R00621, EC 1.2.4.2). Catalysed by 2-oxoglutarate dehydrogenase E1 component: sucA (ACOJRU_09290). Then: 3-Carboxy-1-hydroxypropyl-ThPP + Enzyme N6-(lipoyl)lysine <=> [Dihydrolipoyllysine-residue succinyltransferase] S-succinyldihydrolipoyllysine + Thiamin diphosphate (R03316, EC 1.2.4.2). Catalysed by 2-oxoglutarate dehydrogenase E1 component: sucA. Alternatively: 2-Oxoglutarate + Enzyme N6-(lipoyl)lysine <=> [Dihydrolipoyllysine-residue succinyltransferase] S-succinyldihydrolipoyllysine + CO2 (R01700, EC 1.2.4.2). Catalysed by 2-oxoglutarate dehydrogenase E1 component: sucA.
Step 2: [Dihydrolipoyllysine-residue succinyltransferase] S-succinyldihydrolipoyllysine => Succinyl-CoA + Enzyme N6-(dihydrolipoyl)lysine. Succinyl-CoA + Enzyme N6-(dihydrolipoyl)lysine <=> CoA + [Dihydrolipoyllysine-residue succinyltransferase] S-succinyldihydrolipoyllysine (R02570, EC 2.3.1.61). Catalysed by 2-oxoglutarate dehydrogenase E2 component (dihydrolipoamide succinyltransferase): odhB (ACOJRU_09285).
Step 3: Enzyme N6-(dihydrolipoyl)lysine <=> Enzyme N6-(lipoyl)lysine. Enzyme N6-(dihydrolipoyl)lysine + NAD+ <=> Enzyme N6-(lipoyl)lysine + NADH + H+ (R07618, EC 1.8.1.4). Catalysed by dihydrolipoyl dehydrogenase: lpdA (ACOJRU_13125).
Step 4: Succinyl-CoA <=> Succinate. ATP + Succinate + CoA <=> ADP + Orthophosphate + Succinyl-CoA (R00405, EC 6.2.1.5). Catalysed by succinyl-CoA synthetase alpha subunit: sucD (ACOJRU_09275); succinyl-CoA synthetase beta subunit: sucC (ACOJRU_09280).
Step 5: Succinate <=> Fumarate. Reaction R02164 (sdhA, sdhD), as in step 6 of module M00982.
Step 6: Fumarate <=> (S)-Malate. Reaction R01082.
Step 7: (S)-Malate <=> Oxaloacetate. Reaction R00342 (mdh), as in step 8 of module M00982.

[Pentose phosphate pathway, non-oxidative phase, fructose-6P => ribose-5P (module M00007, complete in this genome)]
Step 1: D-Fructose 6-phosphate + D-Glyceraldehyde 3-phosphate <=> D-Erythrose 4-phosphate + D-Xylulose 5-phosphate (R01067, EC 2.2.1.1). Catalysed by transketolase: tkt (ACOJRU_03575).
Step 2: D-Erythrose 4-phosphate + D-Fructose 6-phosphate <=> Sedoheptulose 7-phosphate + D-Glyceraldehyde 3-phosphate. Sedoheptulose 7-phosphate + D-Glyceraldehyde 3-phosphate <=> D-Erythrose 4-phosphate + D-Fructose 6-phosphate (R08575, EC 2.2.1.2). Catalysed by transaldolase: tal (ACOJRU_13480).
Step 3: Sedoheptulose 7-phosphate + D-Glyceraldehyde 3-phosphate <=> D-Ribose 5-phosphate + D-Xylulose 5-phosphate (R01641, EC 2.2.1.1). Catalysed by transketolase: tkt.
Step 4: D-Xylulose 5-phosphate <=> D-Ribulose 5-phosphate. Reaction R01529.
Step 5: D-Ribulose 5-phosphate <=> D-Ribose 5-phosphate. D-Ribose 5-phosphate <=> D-Ribulose 5-phosphate (R01056, EC 5.3.1.6). Catalysed by ribose 5-phosphate isomerase A: rpiA (ACOJRU_13075).

[Assimilatory sulfate reduction, sulfate => H2S (module M00176, complete in this genome)]
Step 1: Sulfate <=> Adenylyl sulfate. ATP + Sulfate <=> Diphosphate + Adenylyl sulfate (R00529, EC 2.7.7.4). Catalysed by sulfate adenylyltransferase subunit 1: cysN (ACOJRU_05555); sulfate adenylyltransferase subunit 2: cysD (ACOJRU_05570).
Step 2: Adenylyl sulfate <=> 3'-Phosphoadenylyl sulfate. ATP + Adenylyl sulfate <=> ADP + 3'-Phosphoadenylyl sulfate (R00509, EC 2.7.1.25). Catalysed by adenylylsulfate kinase: cysC (ACOJRU_05565).
Step 3: 3'-Phosphoadenylyl sulfate <=> Sulfite. Thioredoxin + 3'-Phosphoadenylyl sulfate <=> Thioredoxin disulfide + Sulfite + Adenosine 3',5'-bisphosphate (R02021, EC 1.8.4.8). Catalysed by phosphoadenosine phosphosulfate reductase: ACOJRU_14425.
Step 4: Sulfite <=> Hydrogen sulfide. Hydrogen sulfide + 3 NADP+ + 3 H2O <=> Sulfite + 3 NADPH + 3 H+ (R00858, EC 1.8.1.2). Catalysed by sulfite reductase (NADPH) hemoprotein beta-component: cysI (ACOJRU_14430).

[Leucine biosynthesis, 2-oxoisovalerate => 2-oxoisocaproate (module M00432, complete in this genome)]
Step 1: 3-Methyl-2-oxobutanoic acid + Acetyl-CoA <=> alpha-Isopropylmalate. alpha-Isopropylmalate + CoA <=> Acetyl-CoA + 3-Methyl-2-oxobutanoic acid + H2O (R01213, EC 2.3.3.13). Catalysed by 2-isopropylmalate synthase: leuA (ACOJRU_03980).
Step 2: alpha-Isopropylmalate => (2R,3S)-3-Isopropylmalate. alpha-Isopropylmalate <=> 2-Isopropylmaleate + H2O (R03968, EC 4.2.1.33). Catalysed by 3-isopropylmalate/(R)-2-methylmalate dehydratase large subunit: leuC (ACOJRU_03970), leuC (ACOJRU_14960); 3-isopropylmalate/(R)-2-methylmalate dehydratase small subunit: leuD (ACOJRU_03965), leuD (ACOJRU_14955). Then: (2R,3S)-3-Isopropylmalate <=> 2-Isopropylmaleate + H2O (R04001, EC 4.2.1.33). Catalysed by 3-isopropylmalate/(R)-2-methylmalate dehydratase large subunit: leuC; 3-isopropylmalate/(R)-2-methylmalate dehydratase small subunit: leuD.
Step 3: (2R,3S)-3-Isopropylmalate <=> 4-Methyl-2-oxopentanoate. (2R,3S)-3-Isopropylmalate + NAD+ <=> (2S)-2-Isopropyl-3-oxosuccinate + NADH + H+ (R04426, EC 1.1.1.85). Catalysed by 3-isopropylmalate dehydrogenase: leuB (ACOJRU_03975). Then: 4-Methyl-2-oxopentanoate + CO2 <=> (2S)-2-Isopropyl-3-oxosuccinate (R01652). Non-enzymatic.

[Lipoic acid biosynthesis, plants and bacteria, octanoyl-ACP => dihydrolipoyl-E2/H (module M00881, complete in this genome)]
Step 1: Octanoyl-[acp] <=> [Lipoyl-carrier protein E2]-N6-octanoyl-L-lysine. Octanoyl-[acp] + Lipoyl-carrier protein E2 <=> [Lipoyl-carrier protein E2]-N6-octanoyl-L-lysine + Acyl-carrier protein (R12427, EC 2.3.1.181). Catalysed by lipoyl(octanoyl) transferase: lipB (ACOJRU_09900).
Step 2: [Lipoyl-carrier protein E2]-N6-octanoyl-L-lysine <=> Enzyme N6-(dihydrolipoyl)lysine. [Lipoyl-carrier protein E2]-N6-octanoyl-L-lysine + [Fe-S] cluster scaffold protein carrying a [4Fe-4S]2+ cluster + 2 S-Adenosyl-L-methionine + 2 Reduced [2Fe-2S] ferredoxin + 8 H+ <=> Enzyme N6-(dihydrolipoyl)lysine + [Fe-S] cluster scaffold protein + 2 Hydrogen sulfide + 4 Fe2+ + 2 L-Methionine + 2 5'-Deoxyadenosine + 2 Oxidized [2Fe-2S] ferredoxin (R12423, EC 2.8.1.8). Catalysed by lipoyl synthase: lipA (ACOJRU_09905).
Step 3: From the substrate of step 1: Octanoyl-[acp] <=> [Glycine cleavage system H]-N6-octanoyl-L-lysine. Octanoyl-[acp] + Glycine cleavage system H <=> [Glycine cleavage system H]-N6-octanoyl-L-lysine + Acyl-carrier protein (R12428, EC 2.3.1.181). Catalysed by lipoyl(octanoyl) transferase: lipB.
Step 4: [Glycine cleavage system H]-N6-octanoyl-L-lysine <=> Dihydrolipoylprotein. [Glycine cleavage system H]-N6-octanoyl-L-lysine + [Fe-S] cluster scaffold protein carrying a [4Fe-4S]2+ cluster + 2 S-Adenosyl-L-methionine + 2 Reduced [2Fe-2S] ferredoxin + 8 H+ <=> Dihydrolipoylprotein + [Fe-S] cluster scaffold protein + 2 Hydrogen sulfide + 4 Fe2+ + 2 L-Methionine + 2 5'-Deoxyadenosine + 2 Oxidized [2Fe-2S] ferredoxin (R12424, EC 2.8.1.8). Catalysed by lipoyl synthase: lipA.

[UDP-MurNAc biosynthesis, Fru-6P => UDP-MurNAc (module M00995, complete in this genome)]
Step 1: D-Fructose 6-phosphate <=> D-Glucosamine 6-phosphate. L-Glutamine + D-Fructose 6-phosphate <=> L-Glutamate + D-Glucosamine 6-phosphate (R00768, EC 2.6.1.16). Catalysed by glutamine---fructose-6-phosphate transaminase (isomerizing): nagB-II (ACOJRU_01550), glmS (ACOJRU_16560).
Step 2: D-Glucosamine 6-phosphate <=> alpha-D-Glucosamine 1-phosphate. Reaction R02060.
Step 3: alpha-D-Glucosamine 1-phosphate <=> N-Acetyl-alpha-D-glucosamine 1-phosphate. Acetyl-CoA + alpha-D-Glucosamine 1-phosphate <=> CoA + N-Acetyl-alpha-D-glucosamine 1-phosphate (R05332, EC 2.3.1.157). Catalysed by bifunctional UDP-N-acetylglucosamine pyrophosphorylase / glucosamine-1-phosphate N-acetyltransferase: glmU (ACOJRU_16575).
Step 4: N-Acetyl-alpha-D-glucosamine 1-phosphate <=> UDP-N-acetyl-alpha-D-glucosamine. UTP + N-Acetyl-alpha-D-glucosamine 1-phosphate <=> Diphosphate + UDP-N-acetyl-alpha-D-glucosamine (R00416, EC 2.7.7.23). Catalysed by bifunctional UDP-N-acetylglucosamine pyrophosphorylase / glucosamine-1-phosphate N-acetyltransferase: glmU.
Step 5: UDP-N-acetyl-alpha-D-glucosamine <=> UDP-N-acetyl-3-(1-carboxyvinyl)-D-glucosamine. Phosphoenolpyruvate + UDP-N-acetyl-alpha-D-glucosamine <=> UDP-N-acetyl-3-(1-carboxyvinyl)-D-glucosamine + Orthophosphate (R00660, EC 2.5.1.7). Catalysed by UDP-N-acetylglucosamine 1-carboxyvinyltransferase: murA (ACOJRU_03480).
Step 6: UDP-N-acetyl-3-(1-carboxyvinyl)-D-glucosamine <=> UDP-N-acetylmuramate. Reaction R03191 or R03192.

[CMP-KDO biosynthesis, ribulose-5P => CMP-KDO (module M00063, complete in this genome)]
Step 1: D-Ribulose 5-phosphate <=> D-Arabinose 5-phosphate. Reaction R01530.
Step 2: D-Arabinose 5-phosphate <=> 3-Deoxy-D-manno-octulosonate 8-phosphate. 3-Deoxy-D-manno-octulosonate 8-phosphate + Orthophosphate <=> Phosphoenolpyruvate + D-Arabinose 5-phosphate + H2O (R03254, EC 2.5.1.55). Catalysed by 2-dehydro-3-deoxyphosphooctonate aldolase (KDO 8-P synthase): kdsA (ACOJRU_06825).
Step 3: 3-Deoxy-D-manno-octulosonate 8-phosphate <=> 3-Deoxy-D-manno-octulosonate. 3-Deoxy-D-manno-octulosonate 8-phosphate + H2O <=> 3-Deoxy-D-manno-octulosonate + Orthophosphate (R03350, EC 3.1.3.45). Catalysed by 3-deoxy-D-manno-octulosonate 8-phosphate phosphatase (KDO 8-P phosphatase): kdsC (ACOJRU_03435).
Step 4: 3-Deoxy-D-manno-octulosonate <=> CMP-3-deoxy-D-manno-octulosonate. CTP + 3-Deoxy-D-manno-octulosonate <=> Diphosphate + CMP-3-deoxy-D-manno-octulosonate (R03351, EC 2.7.7.38). Catalysed by 3-deoxy-manno-octulosonate cytidylyltransferase (CMP-KDO synthetase): kdsB (ACOJRU_09365).

[Biotin biosynthesis, pimeloyl-ACP/CoA => biotin (module M00123, complete in this genome)]
Step 1: Pimeloyl-[acyl-carrier protein] <=> 8-Amino-7-oxononanoate. Reaction R10124.
Step 2: New starting compound: Pimeloyl-CoA <=> 8-Amino-7-oxononanoate. Reaction R03210.
Step 3: 8-Amino-7-oxononanoate <=> 7,8-Diaminononanoate. S-Adenosyl-L-methionine + 8-Amino-7-oxononanoate <=> S-Adenosyl-4-methylthio-2-oxobutanoate + 7,8-Diaminononanoate (R03231, EC 2.6.1.62). Catalysed by adenosylmethionine---8-amino-7-oxononanoate aminotransferase: bioA (ACOJRU_06130).
Step 4: 7,8-Diaminononanoate <=> Dethiobiotin. ATP + 7,8-Diaminononanoate + CO2 <=> ADP + Orthophosphate + Dethiobiotin (R03182, EC 6.3.3.3). Catalysed by dethiobiotin synthetase: bioD (ACOJRU_06150).
Step 5: Dethiobiotin <=> Biotin. Dethiobiotin + Sulfur donor + 2 S-Adenosyl-L-methionine + 2 e- + 2 H+ <=> Biotin + 2 L-Methionine + 2 5'-Deoxyadenosine (R01078, EC 2.8.1.6). Catalysed by biotin synthase: bioB (ACOJRU_06135).

[UDP-Glc biosynthesis, Glc => UDP-Glc (module M00549, complete in this genome)]
Step 1: alpha-D-Glucose <=> alpha-D-Glucose 6-phosphate. Reaction R01786 (glk), as in step 1 of module M00001.
Step 2: alpha-D-Glucose 6-phosphate <=> D-Glucose 1-phosphate. D-Glucose 1-phosphate <=> alpha-D-Glucose 6-phosphate (R00959, EC 5.4.2.2). Catalysed by phosphoglucomutase: pgm (ACOJRU_06885).
Step 3: D-Glucose 1-phosphate <=> UDP-glucose. UTP + D-Glucose 1-phosphate <=> Diphosphate + UDP-glucose (R00289, EC 2.7.7.9). Catalysed by UTP--glucose-1-phosphate uridylyltransferase: galU (ACOJRU_04220).

[Betaine biosynthesis, choline => betaine (module M00555, complete in this genome)]
Step 1: Choline <=> Betaine aldehyde. Choline + Acceptor <=> Betaine aldehyde + Reduced acceptor (R01025, EC 1.1.99.1). Catalysed by choline dehydrogenase: betA (ACOJRU_17440).
Step 2: Betaine aldehyde <=> Betaine. Betaine aldehyde + NAD+ + H2O <=> Betaine + NADH + 2 H+ (R02565, EC 1.2.1.8). Catalysed by betaine-aldehyde dehydrogenase: betB (ACOJRU_17435). Alternatively: Betaine aldehyde + NADP+ + H2O <=> Betaine + NADPH + 2 H+ (R02566, EC 1.2.1.8). Catalysed by betaine-aldehyde dehydrogenase: betB.

[Glycogen biosynthesis, glucose-1P => glycogen/starch (module M00854, complete in this genome)]
Step 1: D-Glucose 1-phosphate <=> UDP-glucose. Reaction R00289 (galU), as in step 3 of module M00549.
Step 2: UDP-glucose <=> Amylose. Reaction R00292.
Step 3: From the substrate of step 1: D-Glucose 1-phosphate <=> ADP-glucose. ATP + D-Glucose 1-phosphate <=> Diphosphate + ADP-glucose (R00948, EC 2.7.7.27). Catalysed by glucose-1-phosphate adenylyltransferase: glgC (ACOJRU_07335).
Step 4: ADP-glucose <=> Amylose. ADP-glucose + Amylose <=> ADP + Amylose (R02421, EC 2.4.1.21). Catalysed by starch synthase: glgA (ACOJRU_01325).
Step 5: Amylose <=> Starch. Reaction R02110.

[Adenine ribonucleotide biosynthesis, IMP => ADP,ATP (module M00049, complete in this genome)]
Step 1: IMP <=> N6-(1,2-Dicarboxyethyl)-AMP. Reaction R01135.
Step 2: N6-(1,2-Dicarboxyethyl)-AMP <=> AMP. N6-(1,2-Dicarboxyethyl)-AMP <=> Fumarate + AMP (R01083, EC 4.3.2.2). Catalysed by adenylosuccinate lyase: purB.
Step 3: AMP => ADP. Reaction R00127 or R00333.
Step 4: ADP <=> ATP. ATP + NDP <=> ADP + Nucleoside triphosphate (R00331, EC 2.7.4.6). Catalysed by nucleoside-diphosphate kinase: ndk (ACOJRU_12105).

[Glutathione biosynthesis, glutamate => glutathione (module M00118, complete in this genome)]
Step 1: L-Glutamate <=> gamma-L-Glutamyl-L-cysteine. ATP + L-Glutamate + L-Cysteine <=> ADP + Orthophosphate + gamma-L-Glutamyl-L-cysteine (R00894, EC 6.3.2.2). Catalysed by glutamate---cysteine ligase: gshA (ACOJRU_05250).
Step 2: gamma-L-Glutamyl-L-cysteine <=> Glutathione. ATP + gamma-L-Glutamyl-L-cysteine + Glycine <=> ADP + Orthophosphate + Glutathione (R00497, EC 6.3.2.3). Catalysed by glutathione synthase: gshB (ACOJRU_13405).

[Glycogen degradation, glycogen => glucose-6P (module M00855, complete in this genome)]
Step 1: Starch <=> D-Glucose 1-phosphate. Starch + Orthophosphate <=> Amylose + D-Glucose 1-phosphate (R02111, EC 2.4.1.1). Catalysed by 4-alpha-glucanotransferase: malQ (ACOJRU_10475).
Step 2: D-Glucose 1-phosphate <=> D-Glucose 6-phosphate (R08639, EC 5.4.2.2). Catalysed by phosphoglucomutase: pgm.

[dTDP-L-Rha biosynthesis, Glc-1P => dTDP-L-Rha (module M00793, complete in this genome)]
Step 1: D-Glucose 1-phosphate <=> dTDP-glucose. Reaction R02328.
Step 2: dTDP-glucose <=> dTDP-4-oxo-6-deoxy-D-glucose. dTDP-glucose <=> dTDP-4-oxo-6-deoxy-D-glucose + H2O (R06513, EC 4.2.1.46). Catalysed by dTDP-glucose 4,6-dehydratase: rfbB (ACOJRU_15100).
Step 3: dTDP-4-oxo-6-deoxy-D-glucose <=> dTDP-4-dehydro-beta-L-rhamnose. Reaction R06514.
Step 4: dTDP-4-dehydro-beta-L-rhamnose <=> dTDP-L-rhamnose. dTDP-L-rhamnose + NADP+ <=> dTDP-4-dehydro-beta-L-rhamnose + NADPH + H+ (R02777, EC 1.1.1.133). Catalysed by dTDP-4-dehydrorhamnose reductase: rfbD (ACOJRU_15105).

[Proline degradation, proline => glutamate (module M00970, complete in this genome)]
Step 1: L-Proline <=> (S)-1-Pyrroline-5-carboxylate. L-Proline + Quinone <=> (S)-1-Pyrroline-5-carboxylate + Hydroquinone (R01253, EC 1.5.5.2). Catalysed by RHH-type transcriptional regulator, proline utilization regulon repressor / proline dehydrogenase / delta 1-pyrroline-5-carboxylate dehydrogenase: putA (ACOJRU_02690).
Step 2: (S)-1-Pyrroline-5-carboxylate <=> L-Glutamate 5-semialdehyde. L-Glutamate 5-semialdehyde <=> (S)-1-Pyrroline-5-carboxylate + H2O (R03314). Non-enzymatic.
Step 3: L-Glutamate 5-semialdehyde <=> L-Glutamate. L-Glutamate 5-semialdehyde + NADP+ + H2O <=> L-Glutamate + NADPH + H+ (R13148, EC 1.2.1.88). Catalysed by RHH-type transcriptional regulator, proline utilization regulon repressor / proline dehydrogenase / delta 1-pyrroline-5-carboxylate dehydrogenase: putA.

[GDP-L-Fuc biosynthesis, GDP-Man => GDP-L-Fuc (module M01016, complete in this genome)]
Step 1: GDP-mannose <=> GDP-4-dehydro-6-deoxy-D-mannose. GDP-mannose <=> GDP-4-dehydro-6-deoxy-D-mannose + H2O (R00888, EC 4.2.1.47). Catalysed by GDPmannose 4,6-dehydratase: gmd (ACOJRU_15215).
Step 2: GDP-4-dehydro-6-deoxy-D-mannose <=> GDP-L-fucose. GDP-L-fucose + NADP+ <=> GDP-4-dehydro-6-deoxy-D-mannose + NADPH + H+ (R05692, EC 1.1.1.271). Catalysed by GDP-L-fucose synthase: fcl (ACOJRU_15210).

[Tetrahydrofolate biosynthesis, GTP => THF (module M00126, partly present)]
Step 1: GTP <=> Formamidopyrimidine nucleoside triphosphate. GTP + H2O <=> Formamidopyrimidine nucleoside triphosphate (R00428, EC 3.5.4.16). Catalysed by GTP cyclohydrolase IA: folE (ACOJRU_16020).
Step 2: Formamidopyrimidine nucleoside triphosphate <=> 2,5-Diaminopyrimidine nucleoside triphosphate. Formamidopyrimidine nucleoside triphosphate + H2O <=> 2,5-Diaminopyrimidine nucleoside triphosphate + Formate (R05046, EC 3.5.4.16). Catalysed by GTP cyclohydrolase IA: folE.
Step 3: 2,5-Diaminopyrimidine nucleoside triphosphate <=> 2,5-Diamino-6-(5'-triphosphoryl-3',4'-trihydroxy-2'-oxopentyl)-amino-4-oxopyrimidine (R05048, EC 3.5.4.16). Catalysed by GTP cyclohydrolase IA: folE.
Step 4: 2,5-Diamino-6-(5'-triphosphoryl-3',4'-trihydroxy-2'-oxopentyl)-amino-4-oxopyrimidine <=> 7,8-Dihydroneopterin 3'-triphosphate. 7,8-Dihydroneopterin 3'-triphosphate + H2O <=> 2,5-Diamino-6-(5'-triphosphoryl-3',4'-trihydroxy-2'-oxopentyl)-amino-4-oxopyrimidine (R04639, EC 3.5.4.16). Catalysed by GTP cyclohydrolase IA: folE.
Step 5: 7,8-Dihydroneopterin 3'-triphosphate <=> Dihydroneopterin phosphate. Reaction R04638.
Step 6: Dihydroneopterin phosphate <=> 7,8-Dihydroneopterin. Reaction R04621.
Alternative to steps 5-6: 7,8-Dihydroneopterin 3'-triphosphate <=> 7,8-Dihydroneopterin. 7,8-Dihydroneopterin 3'-triphosphate + 3 H2O <=> 7,8-Dihydroneopterin + 3 Orthophosphate (R04620, EC 3.1.3.1). Catalysed by alkaline phosphatase D: ACOJRU_17425.
Step 7: 7,8-Dihydroneopterin <=> 6-(Hydroxymethyl)-7,8-dihydropterin. 7,8-Dihydroneopterin <=> Glycolaldehyde + 6-(Hydroxymethyl)-7,8-dihydropterin (R03504, EC 4.1.2.25). Catalysed by 7,8-dihydroneopterin aldolase/epimerase/oxygenase: folB (ACOJRU_03055).
Step 8: 6-(Hydroxymethyl)-7,8-dihydropterin <=> 6-Hydroxymethyl-7,8-dihydropterin diphosphate. ATP + 6-(Hydroxymethyl)-7,8-dihydropterin <=> AMP + 6-Hydroxymethyl-7,8-dihydropterin diphosphate (R03503, EC 2.7.6.3). Catalysed by 2-amino-4-hydroxy-6-hydroxymethyldihydropteridine diphosphokinase: folK (ACOJRU_03060), folK (ACOJRU_15775).
Step 9: From the product of step 7: 6-(Hydroxymethyl)-7,8-dihydropterin <=> Dihydropteroate. 6-(Hydroxymethyl)-7,8-dihydropterin + 4-Aminobenzoate <=> Dihydropteroate + H2O (R03066, EC 2.5.1.15). Catalysed by dihydropteroate synthase: folP (ACOJRU_09810).
Step 10: From the product of step 8: 6-Hydroxymethyl-7,8-dihydropterin diphosphate <=> Dihydropteroate. 6-Hydroxymethyl-7,8-dihydropterin diphosphate + 4-Aminobenzoate <=> Diphosphate + Dihydropteroate (R03067, EC 2.5.1.15). Catalysed by dihydropteroate synthase: folP.
Step 11: Dihydropteroate <=> Dihydrofolate. Reaction R02237.
Step 12: Dihydrofolate <=> Tetrahydrofolate. Tetrahydrofolate + NAD+ <=> Dihydrofolate + NADH + H+ (R00936, EC 1.5.1.3). Catalysed by dihydrofolate reductase: folA (ACOJRU_02635); dihydromonapterin reductase / dihydrofolate reductase: folM (ACOJRU_16025). Alternatively: Tetrahydrofolate + NADP+ <=> Dihydrofolate + NADPH + H+ (R00939, EC 1.5.1.3). Catalysed by dihydrofolate reductase: folA; dihydromonapterin reductase / dihydrofolate reductase: folM.

[Deoxyribonucleotide biosynthesis, ADP/GDP/CDP/UDP => dATP/dGTP/dCTP/dUTP (module M00053, partly present)]
Step 1: ADP <=> dADP. dADP + Thioredoxin disulfide + H2O <=> Thioredoxin + ADP (R02017, EC 1.17.4.1). Catalysed by ribonucleoside-diphosphate reductase alpha chain: nrdA (ACOJRU_08430).
Step 2: dADP <=> dATP. ATP + dADP <=> ADP + dATP (R01137, EC 2.7.4.6). Catalysed by nucleoside-diphosphate kinase: ndk.
Step 3: New starting compound: GDP <=> dGDP. dGDP + Thioredoxin disulfide + H2O <=> GDP + Thioredoxin (R02019, EC 1.17.4.1). Catalysed by ribonucleoside-diphosphate reductase alpha chain: nrdA.
Step 4: dGDP <=> dGTP. ATP + dGDP <=> ADP + dGTP (R01857, EC 2.7.4.6). Catalysed by nucleoside-diphosphate kinase: ndk.
Step 5: New starting compound: CDP <=> dCDP. dCDP + Thioredoxin disulfide + H2O <=> Thioredoxin + CDP (R02024, EC 1.17.4.1). Catalysed by ribonucleoside-diphosphate reductase alpha chain: nrdA.
Step 6: dCDP <=> dCTP. ATP + dCDP <=> ADP + dCTP (R02326, EC 2.7.4.6). Catalysed by nucleoside-diphosphate kinase: ndk.
Step 7: New starting compound: UDP <=> dUDP. dUDP + Thioredoxin disulfide + H2O <=> Thioredoxin + UDP (R02018, EC 1.17.4.1). Catalysed by ribonucleoside-diphosphate reductase alpha chain: nrdA.
Step 8: dUDP <=> dUTP. ATP + dUDP <=> ADP + dUTP (R02331, EC 2.7.4.6). Catalysed by nucleoside-diphosphate kinase: ndk.

[Methionine biosynthesis, aspartate => homoserine => methionine (module M00017, partly present)]
Step 1: L-Aspartate <=> 4-Phospho-L-aspartate. Reaction R00480 (lysC, thrA), as in step 1 of module M00016.
Step 2: 4-Phospho-L-aspartate <=> L-Aspartate 4-semialdehyde. Reaction R02291 (asd), as in step 2 of module M00016.
Step 3: L-Aspartate 4-semialdehyde <=> L-Homoserine. Reaction R01773 (thrA), as in step 3 of module M00018. Alternatively: Reaction R01775 (thrA), as in step 3 of module M00018.
Step 4: L-Homoserine <=> O-Succinyl-L-homoserine. Succinyl-CoA + L-Homoserine <=> CoA + O-Succinyl-L-homoserine (R01777, EC 2.3.1.46). Catalysed by homoserine O-succinyltransferase/O-acetyltransferase: metA (ACOJRU_04870).
Step 5: O-Succinyl-L-homoserine <=> L-Cystathionine. Reaction R03260.
Step 6: From the product of step 3: L-Homoserine <=> O-Phospho-L-homoserine. Reaction R01771 (thrB), as in step 4 of module M00018.
Step 7: O-Phospho-L-homoserine <=> L-Cystathionine. Reaction R13363.
Step 8: L-Cystathionine <=> L-Homocysteine. Reaction R01286.
Step 9: L-Homocysteine <=> L-Methionine. 5-Methyltetrahydrofolate + L-Homocysteine <=> Tetrahydrofolate + L-Methionine (R00946, EC 2.1.1.13). Catalysed by 5-methyltetrahydrofolate--homocysteine methyltransferase: metH (ACOJRU_04880).

[PreQ1 biosynthesis, GTP => 7-Aminomethyl-7-deazaguanine (module M00988, partly present)]
Step 1: GTP <=> Formamidopyrimidine nucleoside triphosphate. Reaction R00428 (folE), as in step 1 of module M00126.
Step 2: Formamidopyrimidine nucleoside triphosphate <=> 2,5-Diaminopyrimidine nucleoside triphosphate. Reaction R05046 (folE), as in step 2 of module M00126.
Step 3: 2,5-Diaminopyrimidine nucleoside triphosphate <=> 2,5-Diamino-6-(5'-triphosphoryl-3',4'-trihydroxy-2'-oxopentyl)-amino-4-oxopyrimidine. Reaction R05048 (folE), as in step 3 of module M00126.
Step 4: 2,5-Diamino-6-(5'-triphosphoryl-3',4'-trihydroxy-2'-oxopentyl)-amino-4-oxopyrimidine <=> 7,8-Dihydroneopterin 3'-triphosphate. Reaction R04639 (folE), as in step 4 of module M00126.
Step 5: 7,8-Dihydroneopterin 3'-triphosphate <=> 6-Carboxy-5,6,7,8-tetrahydropterin. Reaction R09959.
Step 6: 6-Carboxy-5,6,7,8-tetrahydropterin <=> 7-Carboxy-7-carbaguanine. 6-Carboxy-5,6,7,8-tetrahydropterin <=> 7-Carboxy-7-carbaguanine + Ammonia (R10002, EC 4.3.99.3). Catalysed by 7-carboxy-7-deazaguanine synthase: queE (ACOJRU_05515).
Step 7: 7-Carboxy-7-carbaguanine <=> 7-Cyano-7-carbaguanine. 2 ATP + Ammonia + 7-Carboxy-7-carbaguanine <=> 2 AMP + 2 Diphosphate + 7-Cyano-7-carbaguanine (R09978, EC 6.3.4.20). Catalysed by 7-cyano-7-deazaguanine synthase: queC (ACOJRU_05510).
Step 8: 7-Cyano-7-carbaguanine <=> 7-Aminomethyl-7-carbaguanine. 7-Aminomethyl-7-carbaguanine + 2 NADP+ <=> 7-Cyano-7-carbaguanine + 2 NADPH + 2 H+ (R07605, EC 1.7.1.13). Catalysed by 7-cyano-7-deazaguanine reductase: queF (ACOJRU_04255).

[Siroheme biosynthesis, glutamyl-tRNA => siroheme (module M00846, partly present)]
Step 1: L-Glutamyl-tRNA(Glu) <=> (S)-4-Amino-5-oxopentanoate. Reaction R04109 (hemA), as in step 2 of module M00121.
Step 2: (S)-4-Amino-5-oxopentanoate <=> 5-Aminolevulinate. Reaction R02272.
Step 3: 5-Aminolevulinate <=> Porphobilinogen. Reaction R00036 (hemB), as in step 4 of module M00121.
Step 4: Porphobilinogen <=> Hydroxymethylbilane. Reaction R00084 (hemC), as in step 5 of module M00121.
Step 5: Hydroxymethylbilane <=> Uroporphyrinogen III. Reaction R03165.
Step 6: Uroporphyrinogen III <=> Precorrin 2. 2 S-Adenosyl-L-methionine + Uroporphyrinogen III <=> 2 S-Adenosyl-L-homocysteine + Precorrin 2 (R03194, EC 2.1.1.107). Catalysed by uroporphyrin-III C-methyltransferase / precorrin-2 dehydrogenase / sirohydrochlorin ferrochelatase: cysG (ACOJRU_02790), cobA (ACOJRU_17485).
Step 7: Precorrin 2 <=> Sirohydrochlorin. Precorrin 2 + NAD+ <=> Sirohydrochlorin + NADH + H+ (R03947, EC 1.3.1.76). Catalysed by uroporphyrin-III C-methyltransferase / precorrin-2 dehydrogenase / sirohydrochlorin ferrochelatase: cysG, cobA.
Step 8: Sirohydrochlorin <=> Siroheme. Siroheme + 2 H+ <=> Fe2+ + Sirohydrochlorin (R02864, EC 4.99.1.4). Catalysed by uroporphyrin-III C-methyltransferase / precorrin-2 dehydrogenase / sirohydrochlorin ferrochelatase: cysG, cobA.

[Thiamine biosynthesis, prokaryotes, AIR (+ DXP/tyrosine) => TMP/TPP (module M00127, partly present)]
Step 1: Sulfur-carrier protein <=> Adenylyl-[sulfur-carrier protein]. Reaction R07459.
Step 2: Adenylyl-[sulfur-carrier protein] <=> Thiocarboxy-[sulfur-carrier protein]. Reaction R07461.
Step 3: New starting compound: L-Tyrosine <=> Iminoglycine. L-Tyrosine + S-Adenosyl-L-methionine + Reduced acceptor <=> Iminoglycine + 4-Cresol + 5'-Deoxyadenosine + L-Methionine + Acceptor (R10246, EC 4.1.99.19). Catalysed by 2-iminoacetate synthase: thiH (ACOJRU_00635).
Step 4: 1-Deoxy-D-xylulose 5-phosphate + Iminoglycine + Thiocarboxy-[sulfur-carrier protein] <=> 2-[(2R,5Z)-2-Carboxy-4-methylthiazol-5(2H)-ylidene]ethyl phosphate. Reaction R10247.
Step 5: 2-[(2R,5Z)-2-Carboxy-4-methylthiazol-5(2H)-ylidene]ethyl phosphate <=> 2-(2-Carboxy-4-methylthiazol-5-yl)ethyl phosphate. Reaction R09977.
Step 6: New starting compound: Aminoimidazole ribotide <=> 4-Amino-2-methyl-5-(phosphooxymethyl)pyrimidine. Aminoimidazole ribotide + S-Adenosyl-L-methionine <=> 4-Amino-2-methyl-5-(phosphooxymethyl)pyrimidine + 5'-Deoxyadenosine + L-Methionine + Formate + CO (R03472, EC 4.1.99.17). Catalysed by phosphomethylpyrimidine synthase: thiC (ACOJRU_00660).
Step 7: 4-Amino-2-methyl-5-(phosphooxymethyl)pyrimidine <=> 4-Amino-5-hydroxymethyl-2-methylpyrimidine diphosphate. ATP + 4-Amino-2-methyl-5-(phosphooxymethyl)pyrimidine <=> ADP + 4-Amino-5-hydroxymethyl-2-methylpyrimidine diphosphate (R04509, EC 2.7.4.7). Catalysed by hydroxymethylpyrimidine kinase / phosphomethylpyrimidine kinase / thiamine-phosphate diphosphorylase: thiE (ACOJRU_00655).
Step 8: 4-Amino-5-hydroxymethyl-2-methylpyrimidine diphosphate + 2-(2-Carboxy-4-methylthiazol-5-yl)ethyl phosphate <=> Thiamin monophosphate. 4-Amino-5-hydroxymethyl-2-methylpyrimidine diphosphate + 2-(2-Carboxy-4-methylthiazol-5-yl)ethyl phosphate <=> Thiamin monophosphate + Diphosphate + CO2 (R10712, EC 2.5.1.3). Catalysed by hydroxymethylpyrimidine kinase / phosphomethylpyrimidine kinase / thiamine-phosphate diphosphorylase: thiE.
Step 9: Thiamin monophosphate <=> Thiamin diphosphate. ATP + Thiamin monophosphate <=> ADP + Thiamin diphosphate (R00617, EC 2.7.4.16). Catalysed by thiamine-monophosphate kinase: thiL (ACOJRU_11645).

[De novo pyrimidine biosynthesis, glutamine (+ PRPP) => UMP (module M00051, partly present)]
Step 1: L-Glutamine <=> Carbamoyl phosphate. 2 ATP + L-Glutamine + HCO3- + H2O <=> 2 ADP + Orthophosphate + L-Glutamate + Carbamoyl phosphate (R00575, EC 6.3.5.5). Catalysed by carbamoyl-phosphate synthase small subunit: carA (ACOJRU_06585).
Step 2: Carbamoyl phosphate <=> N-Carbamoyl-L-aspartate. Reaction R01397.
Step 3: N-Carbamoyl-L-aspartate <=> (S)-Dihydroorotate. (S)-Dihydroorotate + H2O <=> N-Carbamoyl-L-aspartate (R01993, EC 3.5.2.3). Catalysed by dihydroorotase: pyrC (ACOJRU_15980).
Step 4: (S)-Dihydroorotate <=> Orotate. (S)-Dihydroorotate + Quinone <=> Orotate + Hydroquinone (R01868, EC 1.3.5.2). Catalysed by dihydroorotate dehydrogenase: pyrD (ACOJRU_08860).
Step 5: Orotate + 5-Phospho-alpha-D-ribose 1-diphosphate <=> Orotidine 5'-phosphate. Orotidine 5'-phosphate + Diphosphate <=> Orotate + 5-Phospho-alpha-D-ribose 1-diphosphate (R01870, EC 2.4.2.10). Catalysed by orotate phosphoribosyltransferase: pyrE (ACOJRU_17350).
Step 6: Orotidine 5'-phosphate <=> UMP. Orotidine 5'-phosphate <=> UMP + CO2 (R00965, EC 4.1.1.23). Catalysed by orotidine-5'-phosphate decarboxylase: pyrF (ACOJRU_08485).

[NAD biosynthesis, aspartate => quinolinate => NAD (module M00115, partly present)]
Step 1: L-Aspartate <=> Iminoaspartate. Reaction R00481 or R07410 or R07407.
Step 2: Iminoaspartate <=> Quinolinate. Quinolinate + 2 H2O + Orthophosphate <=> Iminoaspartate + Glycerone phosphate (R04292, EC 2.5.1.72). Catalysed by quinolinate synthase: nadA (ACOJRU_05950).
Step 3: Quinolinate <=> Nicotinate D-ribonucleotide. Nicotinate D-ribonucleotide + Diphosphate + CO2 <=> Quinolinate + 5-Phospho-alpha-D-ribose 1-diphosphate (R03348, EC 2.4.2.19). Catalysed by nicotinate-nucleotide pyrophosphorylase (carboxylating): nadC (ACOJRU_13160).
Step 4: Nicotinate D-ribonucleotide <=> Deamino-NAD+. ATP + Nicotinate D-ribonucleotide <=> Diphosphate + Deamino-NAD+ (R03005, EC 2.7.7.18). Catalysed by nicotinate-nucleotide adenylyltransferase: nadD (ACOJRU_09860).
Step 5: Deamino-NAD+ <=> NAD+. ATP + Deamino-NAD+ + Ammonia <=> AMP + Diphosphate + NAD+ (R00189, EC 6.3.1.5). Catalysed by NAD+ synthase: nadE (ACOJRU_11820).

[Arginine succinyltransferase pathway, arginine => glutamate (module M00879, partly present)]
Step 1: L-Arginine <=> N2-Succinyl-L-arginine. Succinyl-CoA + L-Arginine <=> CoA + N2-Succinyl-L-arginine (R00832, EC 2.3.1.109). Catalysed by arginine N-succinyltransferase: astA (ACOJRU_01855).
Step 2: N2-Succinyl-L-arginine <=> N2-Succinyl-L-ornithine. N2-Succinyl-L-arginine + 2 H2O <=> N2-Succinyl-L-ornithine + CO2 + 2 Ammonia (R04189, EC 3.5.3.23). Catalysed by succinylarginine dihydrolase: astB (ACOJRU_07515).
Step 3: N2-Succinyl-L-ornithine <=> N-Succinyl-L-glutamate 5-semialdehyde. Reaction R04217.
